Glyoxylate and dicarboxylate metabolism in Bartonella vinsonii subsp. berkhoffii (strain Winnie)
Subsystem of Path2Models BMID000000142271, a genome-scale metabolic model of Bartonella vinsonii subsp. berkhoffii (strain Winnie). It holds 8 reactions and 8 genes.
The model assigns no subsystems; reactions are grouped by the KEGG pathway of their KEGG reaction, so a group may be only a fragment of its pathway. Arrows are two-way because the pipeline did not curate directions.

- H2O + cis-aconitate(3-) ⇌ isocitrate(3-) in the intracellular. isocitrate hydro-lyase (cis-aconitate-forming) (EC 4.2.1.3), encoded by BVwin_01040.
- H2O + cis-aconitate(3-) ⇌ citrate in the intracellular. citrate hydro-lyase (cis-aconitate-forming) (EC 4.2.1.3, 4.2.1.4), encoded by BVwin_01040.
- H2O + acetyl-CoA(4-) + oxaloacetate ⇌ H(+) + CoA + citrate in the intracellular. acetyl-CoA:oxaloacetate C-acetyltransferase (thioester-hydrolysing) (EC 2.3.3.1, 2.3.3.3, 4.1.3.7), encoded by BVwin_03910.
- H(+) + L-glutamine zwitterion + ADP + phosphate ⇌ NH4(+) + ATP + L-glutamate in the intracellular. L-Glutamate:ammonia ligase (ADP-forming) (EC 6.3.1.2), encoded by BVwin_02860 or BVwin_08920.
- glycine + (6S)-5,6,7,8-tetrahydrofolate + NAD(+) ⇌ NADH(2-) + CO(2) + NH4(+) + (6R)-5,10-methylenetetrahydrofolate in the intracellular. glycine synthase (EC 1.4.4.2, 1.8.1.4, 2.1.2.10), encoded by BVwin_11680 or BVwin_11690.
- (6R)-5,10-methylenetetrahydrofolate + H2O + glycine ⇌ L-serine + (6S)-5,6,7,8-tetrahydrofolate in the intracellular. 5,10-Methylenetetrahydrofolate:glycine hydroxymethyltransferase (EC 2.1.2.1), encoded by BVwin_08170 or BVwin_11690.
- L-serine + glyoxylate ⇌ glycine + 3-hydroxypyruvate in the intracellular. L-Serine:glyoxylate aminotransferase (EC 2.6.1.45), encoded by BVwin_08170.
- H(+) + NADH(2-) + oxaloacetate ⇌ NAD(+) + (S)-malate in the intracellular. (S)-malate:NAD+ oxidoreductase (EC 1.1.1.299, 1.1.1.37, 1.1.1.38), encoded by BVwin_15120.